Pathway: Metabolic pathways - Erwinia sp. Ejp617 (part 6 of 8)
KEGG pathway erj01100
Organism: Erwinia sp. Ejp617 (Prokaryotes > Bacteria > Enterobacteria > Erwinia)
Genes are placed on KEGG's reference pathway by orthology. The organism may not use every step.

[Further reactions]
* Crotonoyl-CoA <=> Butanoyl-CoA. Butanoyl-CoA + NAD+ <=> Crotonoyl-CoA + NADH + H+ (R01171, EC 1.3.1.44). Catalysed by enoyl-[acyl-carrier protein] reductase / trans-2-enoyl-CoA reductase (NAD+): EJP617_28920.
* 3-Oxopropanoate <=> beta-Alanine. beta-Alanine + 2-Oxoglutarate <=> 3-Oxopropanoate + L-Glutamate (R00908, EC 2.6.1.19). Catalysed by 4-aminobutyrate aminotransferase: goaG.
* Propanoyl-CoA <=> Propanoyl phosphate. Propanoyl-CoA + Orthophosphate <=> Propanoyl phosphate + CoA (R00921, EC 2.3.1.8). Catalysed by phosphate acetyltransferase: pta.
* Propanoyl-CoA <=> 2-Methylacetoacetyl-CoA. Propanoyl-CoA + Acetyl-CoA <=> CoA + 2-Methylacetoacetyl-CoA (R00927, EC 2.3.1.16). Catalysed by acetyl-CoA acyltransferase: fadA, fadI.
* 2,5-Dichloro-4-oxohex-2-enedioate <=> 2,5-Dichloro-carboxymethylenebut-2-en-4-olide. 2,5-Dichloro-carboxymethylenebut-2-en-4-olide + H2O <=> 2,5-Dichloro-4-oxohex-2-enedioate (R06835, EC 3.1.1.45). Catalysed by carboxymethylenebutenolidase: dlhH (EJP617_14170).
* Fumarate <=> L-Aspartate. L-Aspartate <=> Fumarate + Ammonia (R00490, EC 4.3.1.1). Catalysed by aspartate ammonia-lyase: aspA (EJP617_06230).
* L-Glutamate <=> L-Glutamine. L-Glutamine + H2O <=> L-Glutamate + Ammonia (R00256, EC 3.5.1.2, 6.3.5.5). Catalysed by glutaminase: glsA (EJP617_29300); carbamoyl-phosphate synthase large subunit: carB; carbamoyl-phosphate synthase small subunit: carA.
* 2-Oxoglutaramate <=> 2-Oxoglutarate. 2-Oxoglutaramate + H2O <=> 2-Oxoglutarate + Ammonia (R00269, EC 3.5.1.3). Catalysed by omega-amidase: yafV (EJP617_19990).
* L-Glutamate <=> D-Glutamate (R00260, EC 5.1.1.3). Catalysed by glutamate racemase: murI (EJP617_13320).
* 2-Oxoglutarate <=> L-Glutamate. 2 L-Glutamate + NADP+ <=> L-Glutamine + 2-Oxoglutarate + NADPH + H+ (R00114, EC 1.4.1.13). Catalysed by glutamate synthase (NADPH) large chain: EJP617_14850.
* L-Glutamate <=> (S)-1-Pyrroline-5-carboxylate. (S)-1-Pyrroline-5-carboxylate + NAD+ + 2 H2O <=> L-Glutamate + NADH + H+ (R00707, EC 1.2.1.88). Catalysed by RHH-type transcriptional regulator, proline utilization regulon repressor / proline dehydrogenase / delta 1-pyrroline-5-carboxylate dehydrogenase: putA.
* 2-Oxoglutarate <=> L-Glutamate. L-Glutamate + NAD+ + H2O <=> 2-Oxoglutarate + Ammonia + NADH + H+ (R00243, EC 1.4.1.3). Catalysed by glutamate dehydrogenase (NAD(P)+): gdhA.
* Glyoxylate <=> Glycolate. Glycolate + NADP+ <=> Glyoxylate + NADPH + H+ (R00465, EC 1.1.1.79). Catalysed by glyoxylate/hydroxypyruvate/2-ketogluconate reductase: tkrA; glyoxylate/hydroxypyruvate reductase: EJP617_32410.
* (4R)-4-Hydroxy-2-oxoglutarate <=> L-erythro-4-Hydroxyglutamate. L-erythro-4-Hydroxyglutamate + 2-Oxoglutarate <=> (4R)-4-Hydroxy-2-oxoglutarate + L-Glutamate (R05052, EC 2.6.1.1). Catalysed by aspartate aminotransferase: aspC.
* L-erythro-4-Hydroxyglutamate <=> L-1-Pyrroline-3-hydroxy-5-carboxylate. L-1-Pyrroline-3-hydroxy-5-carboxylate + NAD+ + 2 H2O <=> L-erythro-4-Hydroxyglutamate + NADH + H+ (R04444, EC 1.2.1.88). Catalysed by RHH-type transcriptional regulator, proline utilization regulon repressor / proline dehydrogenase / delta 1-pyrroline-5-carboxylate dehydrogenase: putA.
* L-erythro-4-Hydroxyglutamate <=> L-1-Pyrroline-3-hydroxy-5-carboxylate. L-1-Pyrroline-3-hydroxy-5-carboxylate + NADP+ + 2 H2O <=> L-erythro-4-Hydroxyglutamate + NADPH + H+ (R04445, EC 1.2.1.88). Catalysed by RHH-type transcriptional regulator, proline utilization regulon repressor / proline dehydrogenase / delta 1-pyrroline-5-carboxylate dehydrogenase: putA.
* L-erythro-4-Hydroxyglutamate <=> L-4-Hydroxyglutamate semialdehyde. L-erythro-4-Hydroxyglutamate + NADH + H+ <=> L-4-Hydroxyglutamate semialdehyde + NAD+ + H2O (R05051, EC 1.2.1.88). Catalysed by RHH-type transcriptional regulator, proline utilization regulon repressor / proline dehydrogenase / delta 1-pyrroline-5-carboxylate dehydrogenase: putA.
* Pyridoxine <=> Pyridoxine phosphate. ATP + Pyridoxine <=> ADP + Pyridoxine phosphate (R01909, EC 2.7.1.35). Catalysed by pyridoxine kinase: pdxY (EJP617_28450).
* Pyridoxine <=> Pyridoxine phosphate. Pyridoxine + Orthophosphate <=> Pyridoxine phosphate + H2O (R01911, EC 3.1.3.74). Catalysed by sugar-phosphatase / pyridoxal phosphatase: yigL (EJP617_14120).
* Glycine <=> L-Threonine. L-Threonine <=> Glycine + Acetaldehyde (R00751, EC 4.1.2.48). Catalysed by threonine aldolase: EJP617_24250.
* Carbamoyl phosphate + Oxamate <=> Oxalureate. Carbamoyl phosphate + Oxamate <=> Orthophosphate + Oxalureate (R02937, EC 2.1.3.5). Catalysed by oxamate carbamoyltransferase: EJP617_19830.
* Acetate <=> Acetyl adenylate. ATP + Acetate <=> Diphosphate + Acetyl adenylate (R00316, EC 6.2.1.1). Catalysed by acetyl-CoA synthetase: acs.
* Acetyl adenylate <=> Acetyl-CoA. Acetyl adenylate + CoA <=> AMP + Acetyl-CoA (R00236, EC 6.2.1.1). Catalysed by acetyl-CoA synthetase: acs.
* Acetaldehyde <=> Acetate. Acetaldehyde + NADP+ + H2O <=> Acetate + NADPH + H+ (R00711, EC 1.2.1.-). Catalysed by aldehyde dehydrogenase: EJP617_31840.
* (R)-Lactate <=> Methylglyoxal. (R)-Lactate <=> Methylglyoxal + H2O (R09796, EC 4.2.1.130). Catalysed by D-lactate dehydratase / protein deglycase: yedU (EJP617_07320).
* Acetyl phosphate <=> Acetate. Acetyl phosphate + H2O <=> Acetate + Orthophosphate (R00317, EC 3.6.1.7). Catalysed by acylphosphatase: yccX (EJP617_24980).
* Pyruvate <=> Acetyl-CoA. Pyruvate + CoA + NAD+ <=> Acetyl-CoA + CO2 + NADH + H+ (R00209, EC 1.2.1.104). Catalysed by pyruvate dehydrogenase E1 component: aceE (EJP617_03070); dihydrolipoyl dehydrogenase: lpdA; pyruvate dehydrogenase E2 component (dihydrolipoyllysine-residue acetyltransferase): aceF (EJP617_03060).
* Pyruvate <=> (R)-Lactate. (R)-Lactate + NAD+ <=> Pyruvate + NADH + H+ (R00704, EC 1.1.1.28). Catalysed by D-lactate dehydrogenase (quinone): dld (EJP617_23540); D-lactate dehydrogenase: ldhA (EJP617_29640).
* Pyruvate <=> L-Cysteine. L-Cysteine + H2O <=> Hydrogen sulfide + Pyruvate + Ammonia (R00782, EC 4.4.1.13). Catalysed by cysteine-S-conjugate beta-lyase: metC; cysteine-S-conjugate beta-lyase: EJP617_31470.
* L-Cystine <=> Thiocysteine. L-Cystine + H2O <=> Pyruvate + Ammonia + Thiocysteine (R02408, EC 4.4.1.13). Catalysed by cysteine-S-conjugate beta-lyase: metC; cysteine-S-conjugate beta-lyase: EJP617_31470.
* L-Cysteate <=> 3-Sulfopyruvate. L-Cysteate + 2-Oxoglutarate <=> 3-Sulfopyruvate + L-Glutamate (R02433, EC 2.6.1.1). Catalysed by aspartate aminotransferase: aspC.
* D-Alanine <=> D-Alanyl-D-alanine. ATP + 2 D-Alanine <=> ADP + Orthophosphate + D-Alanyl-D-alanine (R01150, EC 6.3.2.4). Catalysed by D-alanine-D-alanine ligase: ddl (EJP617_03490).
* Pyruvate <=> Mercaptopyruvate. Mercaptopyruvate + Thioredoxin <=> Hydrogen sulfide + Pyruvate + Thioredoxin disulfide (R03105, EC 2.8.1.2). Catalysed by thiosulfate/3-mercaptopyruvate sulfurtransferase: sseA (EJP617_00480).
* Pyruvate <=> Acetate. Pyruvate + Ubiquinone + H2O <=> Acetate + Ubiquinol + CO2 (R03145, EC 1.2.5.1). Catalysed by pyruvate dehydrogenase (quinone): poxB (EJP617_24260).
* 3-Sulfinylpyruvate <=> 3-Sulfino-L-alanine. 3-Sulfino-L-alanine + 2-Oxoglutarate <=> 3-Sulfinylpyruvate + L-Glutamate (R02619, EC 2.6.1.1). Catalysed by aspartate aminotransferase: aspC.
* L-Cysteine + [Enzyme]-cysteine <=> [Enzyme]-S-sulfanylcysteine. [Enzyme]-cysteine + L-Cysteine <=> [Enzyme]-S-sulfanylcysteine + L-Alanine (R07460, EC 2.8.1.7). Catalysed by cysteine desulfurase: iscS (EJP617_00600).
* Pyruvate <=> (R)-Lactate. (R)-Lactate + Quinone <=> Pyruvate + Hydroquinone (R11591, EC 1.1.5.12). Catalysed by D-lactate dehydrogenase (quinone): dld.
* Mercaptopyruvate <=> L-Cysteine. L-Cysteine + 2-Oxoglutarate <=> Mercaptopyruvate + Glutamate (R00896, EC 2.6.1.1). Catalysed by aspartate aminotransferase: aspC.
* Phosphoenolpyruvate <=> Pyruvate. Nucleoside triphosphate + Pyruvate <=> NDP + Phosphoenolpyruvate (R02320, EC 2.7.1.40). Catalysed by pyruvate kinase: pykF, pykA.
* Oxaloacetate <=> L-Aspartate. L-Aspartate + H2O + Oxygen <=> Oxaloacetate + Ammonia + Hydrogen peroxide (R00357, EC 1.4.3.16). Catalysed by L-aspartate oxidase: nadB.
* 2-Oxoglutarate <=> Succinyl-CoA. 2-Oxoglutarate + CoA + NAD+ <=> Succinyl-CoA + CO2 + NADH + H+ (R08549, EC 1.2.1.105). Catalysed by 2-oxoglutarate dehydrogenase E1 component: sucA; dihydrolipoyl dehydrogenase: lpdA; 2-oxoglutarate dehydrogenase E2 component (dihydrolipoamide succinyltransferase): sucB.
* D-Glutamate <=> D-Glutamine. D-Glutamine + H2O <=> D-Glutamate + Ammonia (R01579, EC 3.5.1.2). Catalysed by glutaminase: glsA.
* Long-chain acyl-[acyl-carrier protein] <=> 5'-Methylthioadenosine. Acyl-[acyl-carrier protein] + S-Adenosyl-L-methionine <=> Acyl-carrier protein + 5'-Methylthioadenosine + N-Acyl-L-homoserine lactone (R08940, EC 2.3.1.184). Catalysed by acyl homoserine lactone synthase: phzI (EJP617_25100).
* 2-Methylprop-2-enoyl-CoA <=> (S)-3-Hydroxyisobutyryl-CoA. 2-Methylprop-2-enoyl-CoA + H2O <=> (S)-3-Hydroxyisobutyryl-CoA (R04224, EC 4.2.1.17). Catalysed by 3-hydroxyacyl-CoA dehydrogenase / enoyl-CoA hydratase / 3-hydroxybutyryl-CoA epimerase: fadJ; 3-hydroxyacyl-CoA dehydrogenase / enoyl-CoA hydratase / 3-hydroxybutyryl-CoA epimerase / enoyl-CoA isomerase: fadB.
* (S)-Methylmalonate semialdehyde <=> Propanoyl-CoA. (S)-Methylmalonate semialdehyde + CoA + NAD+ <=> Propanoyl-CoA + CO2 + NADH + H+ (R00935, EC 1.2.1.27). Catalysed by malonate-semialdehyde dehydrogenase (acetylating) / methylmalonate-semialdehyde dehydrogenase: EJP617_09840.
* (9Z,12Z,15Z)-Octadecatrienoic acid <=> Phosphatidylcholine. Phosphatidylcholine + H2O <=> 1-Acyl-sn-glycero-3-phosphocholine + (9Z,12Z,15Z)-Octadecatrienoic acid (R07859, EC 3.1.1.4). Catalysed by phospholipase A1/A2: pldA (EJP617_14080).
* (9Z,12Z,15Z)-Octadecatrienoic acid <=> Phosphatidylcholine. Phosphatidylcholine + H2O <=> 2-Acyl-sn-glycero-3-phosphocholine + (9Z,12Z,15Z)-Octadecatrienoic acid (R07860, EC 3.1.1.32). Catalysed by phospholipase A1/A2: pldA.
* D-Phenylalanine <=> Phenylpyruvate. D-Phenylalanine + H2O + Quinone <=> Phenylpyruvate + Ammonia + Hydroquinone (R01374, EC 1.4.5.1). Catalysed by D-amino-acid dehydrogenase: dadA (EJP617_30760).
* L-Phenylalanine <=> N-Acetyl-L-phenylalanine. Acetyl-CoA + L-Phenylalanine <=> CoA + N-Acetyl-L-phenylalanine (R00693, EC 2.3.1.53). Catalysed by L-phenylalanine/L-methionine N-acetyltransferase: EJP617_09520.
* L-Phenylalanine <=> 2-Phenylacetamide. L-Phenylalanine + Oxygen <=> 2-Phenylacetamide + CO2 (R00698, EC 1.11.1.21). Catalysed by catalase-peroxidase: katG (EJP617_32240).
* Mandelonitrile <=> Prunasin. Prunasin + H2O <=> Mandelonitrile + D-Glucose (R02558, EC 3.2.1.21). Catalysed by beta-glucosidase: bglX (EJP617_23550).
* Prunasin <=> Amygdalin. Prunasin + D-Glucose <=> Amygdalin + H2O (R02985, EC 3.2.1.21). Catalysed by beta-glucosidase: bglX.
* Quercetin <=> Isoquercitrin. Isoquercitrin + H2O <=> Quercetin + beta-D-Glucose (R13065, EC 3.2.1.21). Catalysed by beta-glucosidase: bglX.
* 4-Coumaryl alcohol <=> p-Hydroxyphenyl lignin (R04007, EC 1.11.1.21). Catalysed by catalase-peroxidase: katG.
* Coniferyl alcohol <=> Guaiacyl lignin (R02596, EC 1.11.1.21). Catalysed by catalase-peroxidase: katG.
* Sinapyl alcohol <=> Syringyl lignin (R03919, EC 1.11.1.21). Catalysed by catalase-peroxidase: katG.
* Itaconate <=> Itaconyl-CoA. ATP + Itaconate + CoA <=> ADP + Orthophosphate + Itaconyl-CoA (R02404, EC 6.2.1.5). Catalysed by succinyl-CoA synthetase alpha subunit: sucD; succinyl-CoA synthetase beta subunit: sucC.
* Glycerone phosphate <=> Methylglyoxal. Glycerone phosphate <=> Methylglyoxal + Orthophosphate (R01016, EC 4.2.3.3). Catalysed by methylglyoxal synthase: mgsA (EJP617_24930).
* 2-Deoxy-5-keto-D-gluconic acid 6-phosphate <=> 2-Deoxy-5-keto-D-gluconic acid. 2-Deoxy-5-keto-D-gluconic acid + ATP <=> 2-Deoxy-5-keto-D-gluconic acid 6-phosphate + ADP (R05661, EC 2.7.1.92). Catalysed by 5-dehydro-2-deoxygluconokinase: iolC (EJP617_09810).
* D-Ribulose 5-phosphate <=> D-Ribulose. ATP + D-Ribulose <=> ADP + D-Ribulose 5-phosphate (R01526, EC 2.7.1.16). Catalysed by L-ribulokinase: araB (EJP617_28610).
* GTP <=> GMP. GTP + H2O <=> GMP + Diphosphate (R00426, EC 3.6.1.9). Catalysed by nucleoside triphosphate diphosphatase: mazG.
* GTP <=> Guanosine 3'-diphosphate 5'-triphosphate. ATP + GTP <=> AMP + Guanosine 3'-diphosphate 5'-triphosphate (R00429, EC 2.7.6.5). Catalysed by GTP pyrophosphokinase: relA (EJP617_18950); GTP diphosphokinase / guanosine-3',5'-bis(diphosphate) 3'-diphosphatase: spoT (EJP617_12150).
* Guanosine 3'-diphosphate 5'-triphosphate <=> Guanosine 3',5'-bis(diphosphate). Guanosine 3'-diphosphate 5'-triphosphate + H2O <=> Guanosine 3',5'-bis(diphosphate) + Orthophosphate (R03409, EC 3.6.1.11, 3.6.1.40). Catalysed by exopolyphosphatase / guanosine-5'-triphosphate,3'-diphosphate pyrophosphatase: ppx (EJP617_00100), gppA (EJP617_13790).
* Guanosine 3',5'-bis(diphosphate) <=> GDP. Guanosine 3',5'-bis(diphosphate) + H2O <=> GDP + Diphosphate (R00336, EC 3.1.7.2). Catalysed by GTP diphosphokinase / guanosine-3',5'-bis(diphosphate) 3'-diphosphatase: spoT.
* GDP <=> GTP. GTP + Pyruvate <=> GDP + Phosphoenolpyruvate (R00430, EC 2.7.1.40). Catalysed by pyruvate kinase: pykF, pykA.
* GTP <=> 3',5'-Cyclic GMP. GTP <=> 3',5'-Cyclic GMP + Diphosphate (R00434, EC 4.6.1.1). Catalysed by adenylate cyclase, class 1: cyaA (EJP617_13990).
* GMP <=> Guanosine. ATP + Guanosine <=> ADP + GMP (R01228, EC 2.7.1.73). Catalysed by inosine kinase: gsk (EJP617_21550).
* Guanine <=> GMP. GMP + Diphosphate <=> Guanine + 5-Phospho-alpha-D-ribose 1-diphosphate (R01229, EC 2.4.2.22, 2.4.2.8). Catalysed by hypoxanthine phosphoribosyltransferase: hpt (EJP617_02660); xanthine phosphoribosyltransferase: gpt (EJP617_20150).
* Xanthine <=> Xanthosine 5'-phosphate. Xanthosine 5'-phosphate + Diphosphate <=> Xanthine + 5-Phospho-alpha-D-ribose 1-diphosphate (R02142, EC 2.4.2.22, 2.4.2.8). Catalysed by hypoxanthine phosphoribosyltransferase: hpt; xanthine phosphoribosyltransferase: gpt.
* Xanthosine 5'-phosphate <=> Xanthosine. Xanthosine 5'-phosphate + H2O <=> Xanthosine + Orthophosphate (R02719, EC 3.1.3.5). Catalysed by 5'-nucleotidase: nagD; 5'/3'-nucleotidase: surE; 5'-nucleotidase / UDP-sugar diphosphatase: ushA.
* Xanthosine <=> Xanthine. Xanthosine + Orthophosphate <=> Xanthine + alpha-D-Ribose 1-phosphate (R02297, EC 2.4.2.1). Catalysed by purine-nucleoside phosphorylase: deoD; purine/pyrimidine-nucleoside phosphorylase: EJP617_20570.
* dGTP <=> dGMP. dGTP + H2O <=> dGMP + Diphosphate (R01855, EC 3.6.1.-). Catalysed by XTP/dITP diphosphohydrolase: EJP617_17460.
* dGTP <=> Deoxyguanosine. dGTP + H2O <=> Deoxyguanosine + Triphosphate (R01856, EC 3.1.5.1). Catalysed by dGTPase: dgt (EJP617_02250).
* Deoxyguanosine <=> dGMP. dGMP + H2O <=> Deoxyguanosine + Orthophosphate (R01968, EC 3.1.3.5, 3.1.3.89). Catalysed by 5'-nucleotidase: nagD; 5'/3'-nucleotidase: surE; 5'-deoxynucleotidase: yfbR (EJP617_34380); 5'-nucleotidase / UDP-sugar diphosphatase: ushA.
* Deoxyguanosine <=> Guanine. Deoxyguanosine + Orthophosphate <=> Guanine + 2-Deoxy-D-ribose 1-phosphate (R01969, EC 2.4.2.1). Catalysed by purine-nucleoside phosphorylase: deoD.
* GTP <=> dGTP. GTP + Formate <=> dGTP + CO2 + H2O (R11633, EC 1.1.98.6). Catalysed by ribonucleoside-triphosphate reductase (formate): nrdD (EJP617_15350).
* Dihydrofolate <=> Folate. Dihydrofolate + NAD+ <=> Folate + NADH + H+ (R02235, EC 1.5.1.3). Catalysed by dihydrofolate reductase: folA.
* Folate <=> Tetrahydrofolate. Tetrahydrofolate + 2 NAD+ <=> Folate + 2 NADH + 2 H+ (R00937, EC 1.5.1.3). Catalysed by dihydrofolate reductase: folA.
* Tetrahydrofolate <=> 10-Formyltetrahydrofolate. 10-Formyltetrahydrofolate + H2O <=> Formate + Tetrahydrofolate (R00944, EC 3.5.1.10). Catalysed by formyltetrahydrofolate deformylase: purU (EJP617_30530).
* Folinic acid <=> 5,10-Methenyltetrahydrofolate. ATP + Folinic acid + H+ <=> ADP + Orthophosphate + 5,10-Methenyltetrahydrofolate (R02301, EC 6.3.3.2). Catalysed by 5-formyltetrahydrofolate cyclo-ligase: EJP617_17870.
* Tetrahydrofolate <=> 10-Formyltetrahydrofolate. L-Methionyl-tRNA + 10-Formyltetrahydrofolate <=> Tetrahydrofolate + N-Formylmethionyl-tRNA (R03940, EC 2.1.2.9). Catalysed by methionyl-tRNA formyltransferase: fmt (EJP617_08340).
* Tetrahydrofolate <=> 5,10-Methenyltetrahydrofolate. 5'-Phosphoribosylglycinamide + 5,10-Methenyltetrahydrofolate + H2O <=> 5'-Phosphoribosyl-N-formylglycinamide + Tetrahydrofolate (R04326, EC 2.1.2.2). Catalysed by phosphoribosylglycinamide formyltransferase 1: purN.
* Folate <=> Tetrahydrofolate. Tetrahydrofolate + 2 NADP+ <=> Folate + 2 NADPH + 2 H+ (R00940, EC 1.5.1.3). Catalysed by dihydrofolate reductase: folA.
* Dihydrofolate <=> Folate. Dihydrofolate + NADP+ <=> Folate + NADPH + H+ (R02236, EC 1.5.1.3). Catalysed by dihydrofolate reductase: folA.
* Thiosulfate <=> Sulfite. Thiosulfate + Cyanide ion <=> Sulfite + Thiocyanate (R01931, EC 2.8.1.1). Catalysed by thiosulfate/3-mercaptopyruvate sulfurtransferase: sseA; thiosulfate sulfurtransferase: glpE (EJP617_09360).
* P1,P4-Bis(5'-adenosyl)tetraphosphate <=> ADP. P1,P4-Bis(5'-adenosyl)tetraphosphate + H2O <=> 2 ADP (R00125, EC 3.6.1.41). Catalysed by bis(5'-nucleosyl)-tetraphosphatase (symmetrical): apaH (EJP617_03850).
* AMP <=> Adenine. AMP + H2O <=> Adenine + D-Ribose 5-phosphate (R00182, EC 3.2.2.4). Catalysed by AMP nucleosidase: amn (EJP617_32520); pyrimidine/purine-5'-nucleotide nucleosidase: ygdH (EJP617_18860).
* Adenosine <=> Adenine. Adenosine + Orthophosphate <=> Adenine + alpha-D-Ribose 1-phosphate (R01561, EC 2.4.2.1). Catalysed by purine-nucleoside phosphorylase: deoD; purine-nucleoside/S-methyl-5'-thioadenosine phosphorylase / adenosine deaminase: EJP617_19660; purine/pyrimidine-nucleoside phosphorylase: EJP617_20570.
* AMP <=> Adenine. AMP + Diphosphate <=> Adenine + 5-Phospho-alpha-D-ribose 1-diphosphate (R00190, EC 2.4.2.7). Catalysed by adenine phosphoribosyltransferase: apt (EJP617_21420).
* ATP <=> AMP. ATP + H2O <=> AMP + Diphosphate (R00087, EC 3.6.1.9). Catalysed by nucleoside triphosphate diphosphatase: mazG.
* ATP <=> 3',5'-Cyclic AMP. ATP <=> 3',5'-Cyclic AMP + Diphosphate (R00089, EC 4.6.1.1). Catalysed by adenylate cyclase, class 1: cyaA.
* 3',5'-Cyclic AMP <=> AMP. 3',5'-Cyclic AMP + H2O <=> AMP (R00191, EC 3.1.4.53). Catalysed by 3',5'-cyclic-AMP phosphodiesterase: icc (EJP617_15920).
* dATP <=> dADP. dATP + Pyruvate <=> dADP + Phosphoenolpyruvate (R01138, EC 2.7.1.40). Catalysed by pyruvate kinase: pykF, pykA.
* dADP <=> dAMP. ATP + dAMP <=> ADP + dADP (R01547, EC 2.7.4.3). Catalysed by adenylate kinase: adk.
* dAMP <=> Deoxyadenosine. dAMP + H2O <=> Deoxyadenosine + Orthophosphate (R02088, EC 3.1.3.5, 3.1.3.89). Catalysed by 5'-nucleotidase: nagD; 5'/3'-nucleotidase: surE; 5'-deoxynucleotidase: yfbR; 5'-nucleotidase / UDP-sugar diphosphatase: ushA.
* Deoxyadenosine <=> Deoxyinosine. Deoxyadenosine + H2O <=> Deoxyinosine + Ammonia (R02556, EC 3.5.4.4). Catalysed by adenosine deaminase: add.
* Deoxyadenosine <=> Adenine. Deoxyadenosine + Orthophosphate <=> Adenine + 2-Deoxy-D-ribose 1-phosphate (R02557, EC 2.4.2.1). Catalysed by purine-nucleoside phosphorylase: deoD.
* ATP <=> dATP. ATP + Formate <=> dATP + CO2 + H2O (R11634, EC 1.1.98.6). Catalysed by ribonucleoside-triphosphate reductase (formate): nrdD.
* Methanesulfonic acid <=> Sulfite. Methanesulfonic acid + Reduced FMN + Oxygen <=> FMN + Sulfite + H2O + Formaldehyde (R10206, EC 1.14.14.34, 1.14.14.5). Catalysed by FMN reductase: ycbP (EJP617_24730); alkanesulfonate monooxygenase: ssuD (EJP617_24710).
* L-Methionine <=> Methanethiol. L-Methionine + H2O <=> Methanethiol + Ammonia + 2-Oxobutanoate (R00654, EC 4.4.1.11). Catalysed by methionine-gamma-lyase: mdeA (EJP617_02670).
* L-Methionine <=> L-Methionine S-oxide. L-Methionine + Thioredoxin disulfide + H2O <=> L-Methionine S-oxide + Thioredoxin (R02025, EC 1.8.4.14). Catalysed by L-methionine (R)-S-oxide reductase: EJP617_31060.
* 1-(5'-Phosphoribosyl)-5-amino-4-imidazolecarboxamide <=> 5-Amino-4-imidazolecarboxyamide. 1-(5'-Phosphoribosyl)-5-amino-4-imidazolecarboxamide + Diphosphate <=> 5-Amino-4-imidazolecarboxyamide + 5-Phospho-alpha-D-ribose 1-diphosphate (R04378, EC 2.4.2.7). Catalysed by adenine phosphoribosyltransferase: apt.
* IMP <=> Inosine. ATP + Inosine <=> ADP + IMP (R01131, EC 2.7.1.73). Catalysed by inosine kinase: gsk.
* Hypoxanthine <=> Deoxyinosine. Deoxyinosine + Orthophosphate <=> Hypoxanthine + 2-Deoxy-D-ribose 1-phosphate (R02748, EC 2.4.2.1). Catalysed by purine-nucleoside phosphorylase: deoD.
* IMP <=> Hypoxanthine. IMP + Diphosphate <=> Hypoxanthine + 5-Phospho-alpha-D-ribose 1-diphosphate (R01132, EC 2.4.2.8). Catalysed by hypoxanthine phosphoribosyltransferase: hpt.
* IMP <=> GMP. IMP + Ammonia + NADP+ <=> GMP + NADPH + H+ (R01134, EC 1.7.1.7). Catalysed by GMP reductase: guaC (EJP617_03220).
* Dimethylallyl diphosphate <=> tRNA containing 6-isopentenyladenosine. Dimethylallyl diphosphate + tRNA adenine <=> Diphosphate + tRNA containing 6-isopentenyladenosine (R01122, EC 2.5.1.75). Catalysed by tRNA dimethylallyltransferase: miaA (EJP617_06010).
* 3-Methyl-2-oxobutanoic acid <=> L-Valine. L-Valine + Pyruvate <=> 3-Methyl-2-oxobutanoic acid + L-Alanine (R01215, EC 2.6.1.66). Catalysed by valine--pyruvate aminotransferase: avtA (EJP617_11320); alanine-synthesizing transaminase: EJP617_34370.
* D-Fructose <=> D-Fructose 6-phosphate. ATP + D-Fructose <=> ADP + D-Fructose 6-phosphate (R00760, EC 2.7.1.4). Catalysed by fructokinase: scrK (EJP617_27620).
* D-Fructose 1-phosphate <=> Glycerone phosphate. D-Fructose 1-phosphate <=> Glycerone phosphate + D-Glyceraldehyde (R02568, EC 4.1.2.13). Catalysed by fructose-bisphosphate aldolase, class II: fba.
* D-Fructose 1-phosphate <=> D-Fructose 1,6-bisphosphate. ATP + D-Fructose 1-phosphate <=> ADP + D-Fructose 1,6-bisphosphate (R13203, EC 2.7.1.56). Catalysed by 1-phosphofructokinase: fruK (EJP617_33600).
* D-Fructose <=> D-Fructose 1-phosphate. Protein N(pi)-phospho-L-histidine + D-Fructose <=> Protein histidine + D-Fructose 1-phosphate (R03232, EC 2.7.1.202). Catalysed by fructose PTS system EIIBC or EIIC component: fruA (EJP617_33590).
* alpha-D-Glucose <=> beta-D-Glucose (R01602, EC 5.1.3.3). Catalysed by aldose 1-epimerase: galM.
* beta-D-Glucose <=> beta-D-Glucose 6-phosphate. ATP + beta-D-Glucose <=> ADP + beta-D-Glucose 6-phosphate (R01600, EC 2.7.1.2). Catalysed by glucokinase: glk.
* alpha-D-Glucose <=> Dextrin. Dextrin + H2O <=> D-Glucose + Dextrin (R01791, EC 3.2.1.10). Catalysed by oligo-1,6-glucosidase: palI (EJP617_29700).
* alpha-D-Glucose 6-phosphate <=> alpha-D-Glucose. Protein N(pi)-phospho-L-histidine + D-Glucose <=> Protein histidine + alpha-D-Glucose 6-phosphate (R02738, EC 2.7.1.199). Catalysed by sugar PTS system EIIA component: crr (EJP617_35440); glucose PTS system EIICB or EIICBA component: ptsG (EJP617_25840).
* CTP <=> CMP. CTP + H2O <=> CMP + Diphosphate (R00515, EC 3.6.1.9, 3.6.1.-). Catalysed by nucleoside triphosphate diphosphatase: mazG; nucleoside triphosphate pyrophosphatase: yhdE (EJP617_14570).
* CMP <=> Cytosine. CMP + H2O <=> Cytosine + D-Ribose 5-phosphate (R00510, EC 3.2.2.10). Catalysed by pyrimidine/purine-5'-nucleotide nucleosidase: ygdH.
* CMP <=> Cytidine. CMP + H2O <=> Cytidine + Orthophosphate (R00511, EC 3.1.3.5, 3.1.3.-). Catalysed by 5'-nucleotidase: nagD; 5'/3'-nucleotidase: surE; pyrimidine 5'-nucleotidase: yjjG (EJP617_04870); 5'-nucleotidase / UDP-sugar diphosphatase: ushA.
* Cytidine <=> Uridine. Cytidine + H2O <=> Uridine + Ammonia (R01878, EC 3.5.4.5). Catalysed by cytidine deaminase: cdd (EJP617_33400).
* Uracil <=> Cytosine. Cytosine + H2O <=> Uracil + Ammonia (R00974, EC 3.5.4.1). Catalysed by cytosine/creatinine deaminase: codA (EJP617_09030).
* Cytidine <=> Cytosine. Cytidine + Orthophosphate <=> Cytosine + alpha-D-Ribose 1-phosphate (R02296, EC 2.4.2.2). Catalysed by purine/pyrimidine-nucleoside phosphorylase: EJP617_20570.
* CMP <=> Cytidine. ATP + Cytidine <=> ADP + CMP (R00513, EC 2.7.1.48). Catalysed by uridine kinase: udk (EJP617_33150).
* CMP <=> Cytidine. UTP + Cytidine <=> UDP + CMP (R00516). Catalysed by uridine kinase: udk.
* CMP <=> Cytidine. GTP + Cytidine <=> GDP + CMP (R00517, EC 2.7.1.48). Catalysed by uridine kinase: udk.
* CMP <=> Cytidine. dATP + Cytidine <=> dADP + CMP (R01548). Catalysed by uridine kinase: udk.
* CMP <=> Cytidine. dGTP + Cytidine <=> dGDP + CMP (R02091). Catalysed by uridine kinase: udk.
* CMP <=> Cytidine. dCTP + Cytidine <=> dCDP + CMP (R02371). Catalysed by uridine kinase: udk.
* CMP <=> Cytidine. dUTP + Cytidine <=> dUDP + CMP (R02372). Catalysed by uridine kinase: udk.
* CDP <=> CMP. ATP + CMP <=> ADP + CDP (R00512, EC 2.7.4.25). Catalysed by CMP/dCMP kinase: cmk (EJP617_24470).
* dCTP <=> dUTP. dCTP + H2O <=> dUTP + Ammonia (R02325, EC 3.5.4.13). Catalysed by dCTP deaminase: dcd (EJP617_33140).
* dUDP <=> dUMP. ATP + dUMP <=> ADP + dUDP (R02098, EC 2.7.4.9). Catalysed by dTMP kinase: tmk.
* dUTP <=> UTP. UTP + Formate <=> dUTP + CO2 + H2O (R11635, EC 1.1.98.6). Catalysed by ribonucleoside-triphosphate reductase (formate): nrdD.
* CTP <=> dCTP. CTP + Formate <=> dCTP + CO2 + H2O (R11636, EC 1.1.98.6). Catalysed by ribonucleoside-triphosphate reductase (formate): nrdD.
* L-Serine <=> Dehydroalanine. L-Serine <=> Dehydroalanine + H2O (R00590, EC 4.3.1.17). Catalysed by L-serine dehydratase: sdaA.
* L-Serine <=> 5,10-Methylenetetrahydromethanopterin. L-Serine + 5,6,7,8-Tetrahydromethanopterin <=> 5,10-Methylenetetrahydromethanopterin + Glycine + H2O (R09099, EC 2.1.2.1). Catalysed by glycine hydroxymethyltransferase: glyA.
* Chitobiose <=> N-Acetyl-D-glucosamine. Chitobiose + H2O <=> 2 N-Acetyl-D-glucosamine (R00022, EC 3.2.1.52). Catalysed by beta-N-acetylhexosaminidase: ycfO (EJP617_25890); hexosaminidase: EJP617_15370.
* Uroporphyrinogen I <=> Coproporphyrinogen I. Uroporphyrinogen I <=> Coproporphyrinogen I + 4 CO2 (R04972, EC 4.1.1.37). Catalysed by uroporphyrinogen decarboxylase: hemE.
* Heme <=> Heme O. Heme + H2O + trans,trans-Farnesyl diphosphate <=> Heme O + Diphosphate (R07411, EC 2.5.1.141). Catalysed by heme o synthase: cyoE (EJP617_21020).
* Hydroxyproline <=> L-1-Pyrroline-3-hydroxy-5-carboxylate. Hydroxyproline + NAD+ <=> L-1-Pyrroline-3-hydroxy-5-carboxylate + NADH + H+ (R03291, EC 1.5.1.2). Catalysed by pyrroline-5-carboxylate reductase: proC.
* Hydroxyproline <=> L-1-Pyrroline-3-hydroxy-5-carboxylate. Hydroxyproline + NADP+ <=> L-1-Pyrroline-3-hydroxy-5-carboxylate + NADPH + H+ (R03293, EC 1.5.1.2). Catalysed by pyrroline-5-carboxylate reductase: proC.
* alpha-D-Ribose 1-phosphate <=> D-Ribose 5-phosphate (R01057, EC 5.4.2.2, 5.4.2.7). Catalysed by phosphoglucomutase: pgm; phosphopentomutase: deoB (EJP617_04330).
* UMP <=> UTP. UTP + H2O <=> UMP + Diphosphate (R00662, EC 3.6.1.9, 3.6.1.-). Catalysed by nucleoside triphosphate diphosphatase: mazG; nucleoside triphosphate pyrophosphatase: yhdE; UTP pyrophosphatase: ygjP (EJP617_05370).
* UMP <=> Uridine. UMP + H2O <=> Uridine + Orthophosphate (R00963, EC 3.1.3.5, 3.1.3.-). Catalysed by 5'-nucleotidase: nagD; 5'/3'-nucleotidase: surE; pyrimidine 5'-nucleotidase: yjjG; 5'-nucleotidase / UDP-sugar diphosphatase: ushA.
* UMP <=> Uracil. UMP + Diphosphate <=> Uracil + 5-Phospho-alpha-D-ribose 1-diphosphate (R00966, EC 2.4.2.9). Catalysed by uracil phosphoribosyltransferase: upp (EJP617_00030).
* UMP <=> Uridine. UTP + Uridine <=> UDP + UMP (R00967). Catalysed by uridine kinase: udk.
* UMP <=> Uridine. GTP + Uridine <=> GDP + UMP (R00968, EC 2.7.1.48). Catalysed by uridine kinase: udk.
* UMP <=> Uridine. ITP + Uridine <=> IDP + UMP (R00970). Catalysed by uridine kinase: udk.
* UMP <=> Uridine. dGTP + Uridine <=> dGDP + UMP (R01880). Catalysed by uridine kinase: udk.
* UMP <=> Uridine. dTTP + Uridine <=> dTDP + UMP (R02097). Catalysed by uridine kinase: udk.
* UMP <=> Uridine. dCTP + Uridine <=> dCDP + UMP (R02327). Catalysed by uridine kinase: udk.
* UMP <=> Uridine. dUTP + Uridine <=> dUDP + UMP (R02332). Catalysed by uridine kinase: udk.
* UMP <=> Uracil. UMP + H2O <=> Uracil + D-Ribose 5-phosphate (R12955, EC 3.2.2.10). Catalysed by pyrimidine/purine-5'-nucleotide nucleosidase: ygdH.
